Pathway: Fatty acid degradation - Borrelia afzelii (Maryland)
KEGG pathway bafz00071
Organism: Borrelia afzelii (Maryland) (Prokaryotes > Bacteria > Spirochaetota > Borreliella)
Projected from a reference pathway through KEGG orthologs, so not all of it need apply to this organism.
Class: Metabolism > Lipid metabolism

Reactions:
  3-Oxohexanoyl-CoA <=> Butanoyl-CoA + Acetyl-CoA. Acetyl-CoA + Butanoyl-CoA <=> CoA + 3-Oxohexanoyl-CoA (R01177, EC 2.3.1.9). Catalysed by acetyl-CoA C-acetyltransferase: BafPKo_0107.
  Acetoacetyl-CoA <=> Acetyl-CoA. 2 Acetyl-CoA <=> CoA + Acetoacetyl-CoA (R00238, EC 2.3.1.9). Catalysed by acetyl-CoA C-acetyltransferase: BafPKo_0107.
  Hexadecanoic acid <=> Palmitoyl-CoA. ATP + Hexadecanoic acid + CoA <=> AMP + Palmitoyl-CoA + Diphosphate (R01280, EC 6.2.1.3). Catalysed by long-chain-fatty-acid---CoA ligase: BafPKo_0135, BafPKo_0609.

Modules complete in this genome:
  beta-Oxidation, acyl-CoA synthesis (M00086)
